One subsystem of AGORA2 Escherichia coli KTE106, a genome-scale metabolic model of Escherichia coli KTE106, version 2.01: 3 reactions and 8 genes.

1. 3-Sulfoalanine Carboxy-Lyase, EC 4.1.1.15, 4.1.1.29
   L-cysteate(1-) + H+ -> CO2 + Taurine  (cytosol)
   Genes: WP_001295380.1 or WP_000978665.1

2. L-arginine:taurine amidinotransferase
   L-arginine + Taurine <-> Ornithine + Taurocyamine  (cytosol)
   Genes: WP_001003694.1 or WI9_RS04685 or WI9_RS02205 or WI9_RS12350 or WI9_RS20250

3. Hypotaurine:NAD+ Oxidoreductase
   H2O + Hypotaurine + NAD+ <-> H+ + NADH + Taurine  (cytosol)
   Genes: WP_000160795.1

Genes: WP_001295380.1, WP_000978665.1, WP_001003694.1, WI9_RS04685, WI9_RS02205, WI9_RS12350, WI9_RS20250, WP_000160795.1

Subsystem: Taurine and hypotaurine metabolism